One subsystem of Pseudomonas_aeruginosa_T6313_SEED_model (liaochen1988/Source_code_for_Pseudomonas_Metabolomics_Paper), a genome-scale metabolic model of Pseudomonas aeruginosa: 4 reactions and 6 genes.
The model file names no subsystems; reactions are grouped by the subsystem or pathway that their identifiers have in BiGG, VMH, KEGG or MetaCyc, so a group may be only a fragment of its pathway.

- H2O + NAD + Geranial <-> NADH + 2 H+ + Geranic acid in the cytosol_0. rxn07875 (EC 1.2.1.-, 1.2.1.86), encoded by fig|287.6629.peg.2023.
- H2O + NAD + (R)-(+)-Citronellal <-> NADH + 2 H+ + Citronellate in the cytosol_0. rxn07876 (EC 1.2.1.-), encoded by fig|287.6629.peg.2023.
- H2O + NAD + (S)-(-)-Citronellal <-> NADH + 2 H+ + Citronellate in the cytosol_0. rxn07885 (EC 1.2.1.-), encoded by fig|287.6629.peg.2023.
- NAD + 3-Hydroxy-5-methylhex-4-enoyl-CoA <-> NADH + H+ + 5-Methyl-3-oxo-4-hexenoyl-CoA in the cytosol_0. 3-hydroxy-5-methylhex-4-enoyl-CoA:NAD+ oxidoreductase (EC 1.1.1.35), encoded by fig|287.6629.peg.6166 or fig|287.6629.peg.4067 or fig|287.6629.peg.3954 or fig|287.6629.peg.2131 or fig|287.6629.peg.2876.

Subsystem: Geraniol degradation